Starch and sucrose metabolism in Streptococcus parauberis (strain KCTC 11537)
Subsystem of Path2Models BMID000000141597, a genome-scale metabolic model of Streptococcus parauberis (strain KCTC 11537). It holds 22 reactions and 33 genes.
The model assigns no subsystems; reactions are grouped by the KEGG pathway of their KEGG reaction, so a group may be only a fragment of its pathway. Arrows are two-way because the pipeline did not curate directions.

- beta-D-fructofuranose 6-phosphate(2-) <-> alpha-D-glucose 6-phosphate(2-) in the intracellular. alpha-D-Glucose 6-phosphate ketol-isomerase (EC 5.3.1.9), encoded by STP_1725 or MetaCyc_GHCN_1790_MONOMER. KEGG R02740.
- alpha-D-glucose 6-phosphate(2-) <-> alpha-D-glucose 1-phosphate(2-) in the intracellular. alpha-D-Glucose 1-phosphate 1,6-phosphomutase (EC 5.4.2.10, 5.4.2.2, 5.4.2.5, 5.4.2.6, 5.4.2.8), encoded by STP_0782 or MetaCyc_GHCN_816_MONOMER. KEGG R00959.
- H(+) + diphosphate(3-) + UDP-D-glucose(2-) <-> H(+) + UTP (3-) + alpha-D-glucose 1-phosphate(2-) in the intracellular. UTP:alpha-D-glucose-1-phosphate uridylyltransferase (EC 2.7.7.9), encoded by STP_1711 or MetaCyc_GHCN_1776_MONOMER. KEGG R00289.
- H(+) + ATP + alpha-D-glucose 1-phosphate(2-) <-> diphosphate(3-) + ADP-D-glucose in the intracellular. ATP:alpha-D-glucose-1-phosphate adenylyltransferase (EC 2.7.7.27), encoded by STP_0489 or STP_0490 or STP_0491 or MetaCyc_GHCN_523_MONOMER. KEGG R00948.
- linear maltodextrin + ADP <-> ADP-D-glucose + linear maltodextrin in the intracellular. ADP-glucose:1,4-alpha-D-glucan 4-alpha-D-glucosyltransferase (EC 2.4.1.21), encoded by STP_0492. KEGG R02421, R06049.
- linear maltodextrin <-> starch in the intracellular. 1,4-alpha-D-Glucan:1,4-alpha-D-glucan 6-alpha-D-(1,4-alpha-D-glucano)-transferase (EC 2.4.1.18), encoded by STP_0488. KEGG R02110, R06186.
- starch <-> starch + H2O in the intracellular. 1,4-alpha-D-Glucan glucanohydrolase (EC 3.2.1.1), encoded by STP_0342. KEGG R02108, R06209.
- linear maltodextrin + alpha-D-glucose 1-phosphate(2-) <-> starch + phosphate in the intracellular. 1,4-alpha-D-Glucan:orthophosphate alpha-D-glucosyltransferase (EC 2.4.1.1), encoded by STP_0493 or STP_0992. KEGG R02111, R06185.
- maltose <-> D-glucopyranose + linear maltodextrin in the intracellular. 1,4-alpha-D-Glucan:1,4-alpha-D-glucan 4-alpha-D-glycosyltransferase (EC 2.4.1.25), encoded by STP_0993. KEGG R05196, R06069.
- H2O + alpha,alpha-trehalose 6-phosphate(2-) <-> D-glucopyranose + beta-D-glucose 6-phosphate(2-) in the intracellular. alpha,alpha-Trehalose-6-phosphate phosphoglucohydrolase (EC 3.2.1.122, 3.2.1.93), encoded by STP_1776. KEGG R00837, R06113.
- beta-D-glucose 1-phosphate(2-) <-> beta-D-glucose 6-phosphate(2-) in the intracellular. beta-D-Glucose 1-phosphate 1,6-phosphomutase (EC 5.4.2.6), encoded by MetaCyc_GHCN_455_MONOMER. KEGG R02728.
- sucrose + phosphate <-> beta-D-fructofuranose + alpha-D-glucose 1-phosphate(2-) in the intracellular. sucrose:phosphate alpha-D-glucosyltransferase (EC 2.4.1.7), encoded by STP_1496 or MetaCyc_GHCN_1560_MONOMER. KEGG R00803, R06034.
- H(+) + ADP + beta-D-fructofuranose 6-phosphate(2-) <-> beta-D-fructofuranose + ATP in the intracellular. ATP:D-fructose 6-phosphotransferase (EC 2.7.1.1, 2.7.1.4), encoded by STP_0161 or MetaCyc_GHCN_126_MONOMER. KEGG R00760, R00867.
- H2O + Sucrose 6-phosphate <-> beta-D-fructofuranose + alpha-D-glucose 6-phosphate(2-) in the intracellular. Sucrose 6-phosphate fructohydrolase (EC 3.2.1.26, 3.2.1.-), encoded by STP_0125 or STP_0159. KEGG R03921.
- H(+) + alpha-D-glucose 6-phosphate(2-) + ADP <-> ATP + alpha-D-glucose in the intracellular. ATP:alpha-D-glucose 6-phosphotransferase (EC 2.7.1.1, 2.7.1.2), encoded by STP_1133. KEGG R01786.
- sucrose + H2O <-> beta-D-fructofuranose + alpha-D-glucose in the intracellular. sucrose alpha-glucohydrolase (EC 3.2.1.20, 3.2.1.21, 3.2.1.22, 3.2.1.26, 3.2.1.48), encoded by STP_0125 or STP_0159 or MetaCyc_GHCN_157_MONOMER. KEGG R00802, R06088.
- maltose + H2O <-> 2 alpha-D-glucose in the intracellular. maltose glucohydrolase (EC 3.2.1.20), encoded by STP_0993. KEGG R00028, R06084.
- H2O + alpha-D-glucose 6-phosphate(2-) <-> phosphate + alpha-D-glucose in the intracellular. alpha-D-Glucose 6-phosphate phosphohydrolase (EC 3.1.3.9), encoded by STP_1133. KEGG R01788.
- H2O + UDP-D-glucose(2-) + 2 NAD(+) <-> 3 H(+) + 2 NADH(2-) + UDP-alpha-D-glucuronate(3-) in the intracellular. UDP-glucose:NAD+ 6-oxidoreductase (EC 1.1.1.22), encoded by STP_0893 or STP_1715 or MetaCyc_GHCN_931_MONOMER or MetaCyc_GHCN_1780_MONOMER. KEGG R00286.
- 2 H(+) + Sucrose 6-phosphate + Protein histidine <-> sucrose + Protein N(pi)-phospho-L-histidine in the intracellular. protein-Npi-phospho-L-histidine:sugar phosphotransferase (EC 2.7.1.69), encoded by STP_0160. KEGG R00811.
- 2 H(+) + alpha,alpha-trehalose 6-phosphate(2-) + Protein histidine <-> alpha,alpha-trehalose + Protein N(pi)-phospho-L-histidine in the intracellular. R02780 (EC 2.7.1.69), encoded by STP_1502 or STP_1777. KEGG R02780, R06229.
- 2 H(+) + maltose 6'-phosphate(2-) + Protein histidine <-> maltose + Protein N(pi)-phospho-L-histidine in the intracellular. Protein-N(pai)-phosphohistidine:sugar N(pai)-phosphotransferase (EC 2.7.1.69), encoded by STP_1502. KEGG R04111, R06236.

Genes: STP_1725, MetaCyc_GHCN_1790_MONOMER, STP_0782, MetaCyc_GHCN_816_MONOMER, STP_1133, STP_1711, MetaCyc_GHCN_1776_MONOMER, STP_0893, STP_1715, MetaCyc_GHCN_931_MONOMER, MetaCyc_GHCN_1780_MONOMER, STP_0161, MetaCyc_GHCN_126_MONOMER, STP_0125, STP_0159, MetaCyc_GHCN_157_MONOMER, STP_0160, STP_0489, STP_0490, STP_0491, MetaCyc_GHCN_523_MONOMER, STP_0488, STP_1776, STP_0342, STP_0493, STP_0992, STP_0993, STP_0492, STP_1496, MetaCyc_GHCN_1560_MONOMER, STP_1502, STP_1777, MetaCyc_GHCN_455_MONOMER